One subsystem of AGORA2 Bacillus cereus VD136, a genome-scale metabolic model of Bacillus cereus VD136, version 2.01: 5 reactions and 8 genes.

- Menaquinol 8 + Phosphoadenosine phosphosulfate -> 2 H+ + Menaquinone 8 + adenosine 3,5-bismonophosphate(4-) + Sulfite in the cytosol. Adenosine phosphosulfate reductase (Menaquinol) (EC 1.8.4.8), encoded by 1053234.3.2138_12.peg.
- 3 Oxidized ferredoxin + 3 H2O + Hydrogen sulfide <-> 3 Reduced ferredoxin + 2 H+ + Sulfite in the cytosol. Sulfite reductase (ferredoxin) (EC 1.8.7.1), encoded by IIW_RS09330.
- 5 H+ + 3 NADPH + Sulfite -> 3 H2O + Hydrogen sulfide + 3 NADP+ in the cytosol. sulfite reductase (NADPH2) (EC 1.8.1.2), encoded by 1053234.3.5260_15.peg.
- H2O + Phosphoadenosine phosphosulfate + Reduced thioredoxin -> AMP + 2 H+ + phosphate + Sulfite + Oxidized thioredoxin in the cytosol. AMP,sulfite:thioredoxin-disulfide oxidoreductase(adenosine-5-phosphosulfate-forming) (EC 1.8.4.10), encoded by IIW_RS09315 and IIW_RS09315.
- H+ + NADPH + Oxidized thioredoxin <-> NADP+ + Reduced thioredoxin in the cytosol. Thioredoxin reductase (EC 1.8.1.9), encoded by IIW_RS03165 or IIW_RS00170 or IIW_RS09665 or IIW_RS01100.

Genes: 1053234.3.2138_12.peg, IIW_RS09330, IIW_RS09315, 1053234.3.5260_15.peg, IIW_RS03165, IIW_RS00170, IIW_RS09665, IIW_RS01100

Subsystem: Sulfur metabolism